Pathway: Valine, leucine and isoleucine biosynthesis - Chlamydia trachomatis F/SWFPminus
KEGG pathway ctfw00290
Organism: Chlamydia trachomatis F/SWFPminus (Prokaryotes > Bacteria > Chlamydiota > Chlamydia)
Projected from a reference pathway through KEGG orthologs, so not all of it need apply to this organism.
Class: Metabolism > Amino acid metabolism

Reactions:
  3-Methyl-2-oxobutanoic acid => L-Valine. L-Valine + H2O + NAD+ <=> 3-Methyl-2-oxobutanoic acid + Ammonia + NADH + H+ (R01434, EC 1.4.1.9). Catalysed by leucine dehydrogenase: ldh (SWFP_8491).
  (S)-3-Methyl-2-oxopentanoic acid => L-Isoleucine. L-Isoleucine + NAD+ + H2O <=> (S)-3-Methyl-2-oxopentanoic acid + Ammonia + NADH + H+ (R02196, EC 1.4.1.9). Catalysed by leucine dehydrogenase: ldh.
  L-Leucine <=> 4-Methyl-2-oxopentanoate. L-Leucine + H2O + NAD+ <=> 4-Methyl-2-oxopentanoate + Ammonia + NADH + H+ (R01088, EC 1.4.1.9). Catalysed by leucine dehydrogenase: ldh.
